Pentose phosphate pathway in Lacticaseibacillus sharpeae JCM 1186 = DSM 20505
Subsystem of Lactobacillus sharpeae JCM 1186 = DSM 20505 (Tjmoutinho/Lactobacillus), a genome-scale metabolic model of Lacticaseibacillus sharpeae JCM 1186 = DSM 20505. It holds 14 reactions and 15 genes.
The model file names no subsystems; reactions are grouped by the subsystem or pathway that their identifiers have in BiGG, VMH, KEGG or MetaCyc, so a group may be only a fragment of its pathway.

1. ATP:D-ribose 5-phosphotransferase (rxn00772_c), EC 2.7.1.15
   ATP + D-Ribose ⇌ ADP + H+ + ribose-5-phosphate  (cytosol)
   Genes: 1291052_._5_._peg_._565

2. ATP:D-ribose-5-phosphate diphosphotransferase (rxn00770_c), EC 2.7.6.1
   ATP + ribose-5-phosphate ⇌ AMP + H+ + PRPP  (cytosol)
   Genes: 1291052_._5_._peg_._1232 or 1291052_._5_._peg_._947

3. D-Ribose 1,5-phosphomutase (rxn00778_c), EC 5.4.2.2, 5.4.2.7
   Ribose 1-phosphate ⇌ ribose-5-phosphate  (cytosol)
   Genes: 1291052_._5_._peg_._1501 or (1291052_._5_._peg_._1382 or 1291052_._5_._peg_._415)

4. ATP:2-dehydro-3-deoxy-D-gluconate 6-phosphotransferase (rxn01123_c), EC 2.7.1.178, 2.7.1.45
   ATP + 2-keto-3-deoxygluconate ⇌ ADP + H+ + 2-Keto-3-deoxy-6-phosphogluconate  (cytosol)
   Genes: 1291052_._5_._peg_._247

5. 2-Deoxy-D-ribose 1-phosphate 1,5-phosphomutase (rxn01986_c), EC 5.4.2.7
   deoxyribose-1-phosphate ⇌ deoxyribose-5-phosphate  (cytosol)
   Genes: 1291052_._5_._peg_._1501

6. 2-deoxy-D-ribose-5-phosphate acetaldehyde-lyase (D-glyceraldehyde-3-phosphate-forming) (rxn00784_c), EC 4.1.2.4
   deoxyribose-5-phosphate ⇌ Acetaldehyde + Glyceraldehyde3-phosphate  (cytosol)
   Genes: 1291052_._5_._peg_._1502 or 1291052_._5_._peg_._620

7. Sedoheptulose-7-phosphate:D-glyceraldehyde-3-phosphate glycolaldehyde transferase (rxn01200_c), EC 2.2.1.1
   Glyceraldehyde3-phosphate + Sedoheptulose7-phosphate → ribose-5-phosphate + D-Xylulose5-phosphate  (cytosol)

8. D-Ribulose-5-phosphate 3-epimerase (rxn01116_c), EC 5.1.3.1
   D-Ribulose5-phosphate ⇌ D-Xylulose5-phosphate  (cytosol)
   Genes: 1291052_._5_._peg_._26

9. D-Xylulose 5-phosphate D-glyceraldehyde-3-phosphate-lyase (adding phosphate; acetyl-phosphate-forming) (rxn01187_c), EC 4.1.2.22, 4.1.2.9
   Phosphate + D-Xylulose5-phosphate → H2O + Glyceraldehyde3-phosphate + Acetylphosphate  (cytosol)
   Genes: 1291052_._5_._peg_._1147

10. Deoxyribokinase (rxn01987_c), EC 2.7.1.15
   ADP + H+ + deoxyribose-5-phosphate ⇌ ATP + Thyminose  (cytosol)
   Genes: 1291052_._5_._peg_._565

11. ATP:D-Gluconate 6-phosphotransferase (rxn01275_c), EC 2.7.1.12
   ATP + GLCN ⇌ ADP + H+ + 6-Phospho-D-gluconate  (cytosol)
   Genes: 1291052_._5_._peg_._1942 or 1291052_._5_._peg_._1942

12. 6-Phospho-D-gluconate:NADP+ 2-oxidoreductase (decarboxylating) (rxn01115_c), EC 1.1.1.351, 1.1.1.44
   NADP + 6-Phospho-D-gluconate → NADPH + CO2 + D-Ribulose5-phosphate  (cytosol)
   Genes: 1291052_._5_._peg_._85

13. beta-D-Glucose-6-phosphate:NADP+ 1-oxoreductase (rxn01975_c), EC 1.1.1.49
   NADP + beta-D-Glucose 6-phosphate ⇌ NADPH + H+ + 6-phospho-D-glucono-1-5-lactone  (cytosol)
   Genes: 1291052_._5_._peg_._528

14. 6-Phospho-D-glucono-1,5-lactone lactonohydrolase (rxn01476_c), EC 3.1.1.31
   H2O + 6-phospho-D-glucono-1-5-lactone → H+ + 6-Phospho-D-gluconate  (cytosol)
   Genes: 1291052_._5_._peg_._1262